Terpenoid backbone biosynthesis in Ligilactobacillus ruminis CAG:367
Subsystem of Lactobacillus ruminis CAG:367 (Tjmoutinho/Lactobacillus), a genome-scale metabolic model of Ligilactobacillus ruminis CAG:367. It holds 9 reactions and 8 genes.
The model file names no subsystems; reactions are grouped by the subsystem or pathway that their identifiers have in BiGG, VMH, KEGG or MetaCyc, so a group may be only a fragment of its pathway.

- ATP + Mevalonic acid ⇌ ADP + H+ + 5-phosphomevalonate in the cytosol. ATP:(R)-mevalonate 5-phosphotransferase (EC 2.7.1.36), encoded by 1263085_._3_._peg_._1951 or 1263085_._3_._peg_._261.
- ATP + H+ + 5-phosphomevalonate ⇌ ADP + 5-diphosphomevalonate in the cytosol. ATP:(R)-5-phosphomevalonate phosphotransferase (EC 2.7.4.2), encoded by 1263085_._3_._peg_._1953.
- ATP + 5-diphosphomevalonate → ADP + Phosphate + CO2 + Isopentenyldiphosphate in the cytosol. ATP:(R)-5-diphosphomevalonate carboxy-lyase (adding ATP; isopentenyl-diphosphate-forming) (EC 4.1.1.33), encoded by 1263085_._3_._peg_._1952.
- Isopentenyldiphosphate ⇌ DMAPP in the cytosol. Isopentenyl-diphosphate delta3-delta2-isomerase (EC 5.3.3.2), encoded by 1263085_._3_._peg_._1954.
- Isopentenyldiphosphate + DMAPP → PPi + H+ + Geranyldiphosphate in the cytosol. Dimethylallyl-diphosphate:isopentenyl-diphosphate (EC 2.5.1.1), encoded by 1263085_._3_._peg_._802.
- Isopentenyldiphosphate + Geranyldiphosphate → PPi + H+ + Farnesyldiphosphate in the cytosol. Geranyl-diphosphate:isopentenyl-diphosphate geranyltrans-transferase (EC 2.5.1.10), encoded by 1263085_._3_._peg_._802 or 1263085_._3_._peg_._802.
- 8 Isopentenyldiphosphate + Farnesyldiphosphate ⇌ 8 PPi + 8 H+ + Bactoprenyl diphosphate in the cytosol. Undecaprenyl diphosphate synthase (EC 2.5.1.31), encoded by 1263085_._3_._peg_._825.
- 3 Isopentenyldiphosphate + Farnesyldiphosphate → 3 PPi + 3 H+ + all-trans-Hexaprenyl diphosphate in the cytosol. (2E,6E)-farnesyl-diphosphate:isopentenyl-diphosphate farnesyltranstransferase (adding 3 isopentenyl units) (EC 2.5.1.83), no gene assigned.
- 2 NAD + CoA + Mevalonic acid ⇌ 2 NADH + 2 H+ + HMG-CoA in the cytosol. (R)-Mevalonate:NAD+ oxidoreductase (CoA-acetylating) (EC 1.1.1.88), encoded by 1263085_._3_._peg_._161.